One subsystem of EcuniculiGBM1 (maureencarey/paradigm), a genome-scale metabolic model of an organism or community that the file does not name: 7 reactions and 6 genes.
The model file names no subsystems; reactions are grouped by the subsystem or pathway that their identifiers have in BiGG, VMH, KEGG or MetaCyc, so a group may be only a fragment of its pathway.

1. Glucosamine-1-phosphate N-acetyltransferase, EC 2.3.1.157, 2.3.1.4
   Acetyl-CoA + D-Glucosamine 1-phosphate → N-Acetyl-D-glucosamine 1-phosphate + CoA + H+  (cytosol)
   Genes: ECU11_0690-t26_1-p1

2. UDP-N-acetylglucosamine diphosphorylase, EC 2.7.7.23
   N-Acetyl-D-glucosamine 1-phosphate + H+ + UTP → Diphosphate + UDP-N-acetyl-D-glucosamine  (cytosol)
   Genes: ECU11_0690-t26_1-p1 or ECU11_1780-t26_1-p1

3. Mannose-1-phosphate guanylyltransferase (GDP), EC 2.7.7.22
   GDP + H+ + D-Mannose 1-phosphate → GDP-D-mannose + Phosphate  (cytosol)
   Genes: ECU11_0690-t26_1-p1

4. UTP-glucose-1-phosphate uridylyltransferase (irreversible), EC 2.7.7.64, 2.7.7.9
   D-Glucose 1-phosphate + H+ + UTP → Diphosphate + UDPglucose  (cytosol)
   Genes: ECU03_0280-t26_1-p1 or ECU11_0690-t26_1-p1

5. Alpha-D-glucose cytidylyltransferase, EC 2.7.7.33
   CTP + D-Glucose 1-phosphate + H+ → CDP-glucose + Diphosphate  (cytosol)
   Genes: ECU11_0690-t26_1-p1

6. Phosphoglucosamine mutase, EC 5.4.2.10
   D-Glucosamine 1-phosphate → D-Glucosamine 6-phosphate  (cytosol)
   Genes: ECU01_0650-t26_1-p1 or ECU03_0340-t26_1-p1

7. Glutamine-fructose-6-phosphate transaminase, EC 2.6.1.16
   D-Fructose 6-phosphate + L-Glutamine → D-Glucosamine 6-phosphate + L-Glutamate  (cytosol)
   Genes: ECU07_1280-t26_1-p1

Subsystem: Cell Envelope Biosynthesis